# RNA degradation - Psychrobacter sp. SC65A.3
KEGG pathway psye03018
Organism: Psychrobacter sp. SC65A.3 (Prokaryotes > Bacteria > other Gammaproteobacteria > Psychrobacter)
Projected from a reference pathway through KEGG orthologs, so not all of it need apply to this organism.
Only part of this genome's gene assignments is listed here.
Class: Genetic Information Processing > Folding, sorting and degradation

The correct processing, quality control and turnover of cellular RNA molecules are critical to many aspects in the expression of genetic information. In eukaryotes, two major pathways of mRNA decay exist and both pathways are initiated by poly(A) shortening of the mRNA. In the 5' to 3' pathway, this is followed by decapping which then permits the 5' to 3' exonucleolytic degradation of transcripts. In the 3' to 5' pathway, the exosome, a large multisubunit complex, plays a key role. The exosome exists in archaeal cells, too. In bacteria, endoribonuclease E, a key enzyme involved in RNA decay and processing, organizes a protein complex called degradosome. RNase E or R interacts with the phosphate-dependent exoribonuclease polynucleotide phosphorylase, DEAD-box helicases, and additional factors in the RNA-degrading complex.

Genes:
rho (SC65A3_00215): transcription termination factor Rho [K03628]
